Metabolic pathways - Neisseria meningitidis M01-240355 (serogroup B) (part 3 of 6)
KEGG pathway nms01100
Organism: Neisseria meningitidis M01-240355 (serogroup B) (Prokaryotes > Bacteria > Betaproteobacteria > Neisseria)
Genes are placed on KEGG's reference pathway by orthology. The organism may not use every step.

[NAD biosynthesis, aspartate => quinolinate => NAD (module M00115, complete in this genome)]
4) Nicotinate D-ribonucleotide <=> Deamino-NAD+. ATP + Nicotinate D-ribonucleotide <=> Diphosphate + Deamino-NAD+ (R03005, EC 2.7.7.18). Catalysed by nicotinate-nucleotide adenylyltransferase: nadD (NMBM01240355_1959).
5) Deamino-NAD+ <=> NAD+. ATP + Deamino-NAD+ + Ammonia <=> AMP + Diphosphate + NAD+ (R00189, EC 6.3.1.5). Catalysed by NAD+ synthase: NMBM01240355_1298.

[Coenzyme A biosynthesis, pantothenate => CoA (module M00120, complete in this genome)]
1) Pantothenate <=> D-4'-Phosphopantothenate. ATP + Pantothenate <=> ADP + D-4'-Phosphopantothenate (R03018, EC 2.7.1.33). Catalysed by biotin---[acetyl-CoA-carboxylase] ligase / type III pantothenate kinase: NMBM01240355_2008.
2) D-4'-Phosphopantothenate <=> (R)-4'-Phosphopantothenoyl-L-cysteine. CTP + D-4'-Phosphopantothenate + L-Cysteine <=> CMP + Diphosphate + (R)-4'-Phosphopantothenoyl-L-cysteine (R04231, EC 6.3.2.5). Catalysed by phosphopantothenoylcysteine decarboxylase / phosphopantothenate---cysteine ligase: coaBC (NMBM01240355_1584).
3) (R)-4'-Phosphopantothenoyl-L-cysteine <=> Pantetheine 4'-phosphate. (R)-4'-Phosphopantothenoyl-L-cysteine <=> Pantetheine 4'-phosphate + CO2 (R03269, EC 4.1.1.36). Catalysed by phosphopantothenoylcysteine decarboxylase / phosphopantothenate---cysteine ligase: coaBC.
4) Pantetheine 4'-phosphate <=> Dephospho-CoA. ATP + Pantetheine 4'-phosphate <=> Diphosphate + Dephospho-CoA (R03035, EC 2.7.7.3). Catalysed by pantetheine-phosphate adenylyltransferase: coaD (NMBM01240355_1954).
5) Dephospho-CoA <=> CoA. ATP + Dephospho-CoA <=> ADP + CoA (R00130, EC 2.7.1.24). Catalysed by dephospho-CoA kinase: coaE (NMBM01240355_0341).

[Biotin biosynthesis, pimeloyl-ACP/CoA => biotin (module M00123, complete in this genome)]
1) Pimeloyl-[acyl-carrier protein] <=> 8-Amino-7-oxononanoate. Pimeloyl-[acyl-carrier protein] + L-Alanine <=> 8-Amino-7-oxononanoate + Acyl-carrier protein + CO2 (R10124, EC 2.3.1.47). Catalysed by 8-amino-7-oxononanoate synthase: bioF (NMBM01240355_0480).
2) New starting compound: Pimeloyl-CoA <=> 8-Amino-7-oxononanoate. Pimeloyl-CoA + L-Alanine <=> 8-Amino-7-oxononanoate + CoA + CO2 (R03210, EC 2.3.1.47). Catalysed by 8-amino-7-oxononanoate synthase: bioF.
3) 8-Amino-7-oxononanoate <=> 7,8-Diaminononanoate. S-Adenosyl-L-methionine + 8-Amino-7-oxononanoate <=> S-Adenosyl-4-methylthio-2-oxobutanoate + 7,8-Diaminononanoate (R03231, EC 2.6.1.62). Catalysed by adenosylmethionine---8-amino-7-oxononanoate aminotransferase: bioA (NMBM01240355_0733).
4) 7,8-Diaminononanoate <=> Dethiobiotin. ATP + 7,8-Diaminononanoate + CO2 <=> ADP + Orthophosphate + Dethiobiotin (R03182, EC 6.3.3.3). Catalysed by dethiobiotin synthetase: bioD (NMBM01240355_0734).
5) Dethiobiotin <=> Biotin. Dethiobiotin + Sulfur donor + 2 S-Adenosyl-L-methionine + 2 e- + 2 H+ <=> Biotin + 2 L-Methionine + 2 5'-Deoxyadenosine (R01078, EC 2.8.1.6). Catalysed by biotin synthase: bioB (NMBM01240355_1111).

[Adenine ribonucleotide biosynthesis, IMP => ADP,ATP (module M00049, complete in this genome)]
1) IMP <=> N6-(1,2-Dicarboxyethyl)-AMP. GTP + IMP + L-Aspartate <=> GDP + Orthophosphate + N6-(1,2-Dicarboxyethyl)-AMP (R01135, EC 6.3.4.4). Catalysed by adenylosuccinate synthase: purA (NMBM01240355_0813).
2) N6-(1,2-Dicarboxyethyl)-AMP <=> AMP. N6-(1,2-Dicarboxyethyl)-AMP <=> Fumarate + AMP (R01083, EC 4.3.2.2). Catalysed by adenylosuccinate lyase: purB.
3) AMP <=> ADP. ATP + AMP <=> 2 ADP (R00127, EC 2.7.4.3). Catalysed by adenylate kinase: NMBM01240355_0815.
4) ADP <=> ATP. ATP + NDP <=> ADP + Nucleoside triphosphate (R00331, EC 2.7.4.6). Catalysed by nucleoside-diphosphate kinase: NMBM01240355_1247.

[CMP-KDO biosynthesis, ribulose-5P => CMP-KDO (module M00063, complete in this genome)]
1) D-Ribulose 5-phosphate <=> D-Arabinose 5-phosphate. D-Arabinose 5-phosphate <=> D-Ribulose 5-phosphate (R01530, EC 5.3.1.13). Catalysed by arabinose-5-phosphate isomerase: kdsD (NMBM01240355_0361).
2) D-Arabinose 5-phosphate <=> 3-Deoxy-D-manno-octulosonate 8-phosphate. 3-Deoxy-D-manno-octulosonate 8-phosphate + Orthophosphate <=> Phosphoenolpyruvate + D-Arabinose 5-phosphate + H2O (R03254, EC 2.5.1.55). Catalysed by 2-dehydro-3-deoxyphosphooctonate aldolase (KDO 8-P synthase): kdsA (NMBM01240355_1225).
3) 3-Deoxy-D-manno-octulosonate 8-phosphate <=> 3-Deoxy-D-manno-octulosonate. 3-Deoxy-D-manno-octulosonate 8-phosphate + H2O <=> 3-Deoxy-D-manno-octulosonate + Orthophosphate (R03350, EC 3.1.3.45). Catalysed by 3-deoxy-D-manno-octulosonate 8-phosphate phosphatase (KDO 8-P phosphatase): NMBM01240355_0362.
4) 3-Deoxy-D-manno-octulosonate <=> CMP-3-deoxy-D-manno-octulosonate. CTP + 3-Deoxy-D-manno-octulosonate <=> Diphosphate + CMP-3-deoxy-D-manno-octulosonate (R03351, EC 2.7.7.38). Catalysed by 3-deoxy-manno-octulosonate cytidylyltransferase (CMP-KDO synthetase): kdsB (NMBM01240355_0673).

[C1-unit interconversion, prokaryotes (module M00140, complete in this genome)]
1) Tetrahydrofolate <=> 5,10-Methylenetetrahydrofolate. 5,10-Methylenetetrahydrofolate + Glycine + H2O <=> Tetrahydrofolate + L-Serine (R00945, EC 2.1.2.1). Catalysed by glycine hydroxymethyltransferase: NMBM01240355_1027.
2) 5,10-Methylenetetrahydrofolate <=> 5,10-Methenyltetrahydrofolate. 5,10-Methylenetetrahydrofolate + NADP+ <=> 5,10-Methenyltetrahydrofolate + NADPH (R01220, EC 1.5.1.5). Catalysed by methylenetetrahydrofolate dehydrogenase (NADP+) / methenyltetrahydrofolate cyclohydrolase: NMBM01240355_2013.
3) 5,10-Methenyltetrahydrofolate <=> 10-Formyltetrahydrofolate. 5,10-Methenyltetrahydrofolate + H2O <=> 10-Formyltetrahydrofolate + H+ (R01655, EC 3.5.4.9). Catalysed by methylenetetrahydrofolate dehydrogenase (NADP+) / methenyltetrahydrofolate cyclohydrolase: NMBM01240355_2013.
4) 10-Formyltetrahydrofolate <=> Tetrahydrofolate. Tetrahydrofolate + Formate + ATP <=> ADP + Orthophosphate + 10-Formyltetrahydrofolate (R00943, EC 6.3.4.3). Catalysed by formate--tetrahydrofolate ligase: NMBM01240355_1773.

[Entner-Doudoroff pathway, glucose-6P => glyceraldehyde-3P + pyruvate (module M00008, complete in this genome)]
1) beta-D-Glucose 6-phosphate <=> D-Glucono-1,5-lactone 6-phosphate. Reaction R02736 (zwf), as in step 1 of module M00004.
2) D-Glucono-1,5-lactone 6-phosphate <=> 6-Phospho-D-gluconate. Reaction R02035 (NMBM01240355_1325), as in step 2 of module M00004.
3) 6-Phospho-D-gluconate <=> 2-Dehydro-3-deoxy-6-phospho-D-gluconate. 6-Phospho-D-gluconate <=> 2-Dehydro-3-deoxy-6-phospho-D-gluconate + H2O (R02036, EC 4.2.1.12). Catalysed by phosphogluconate dehydratase: edd (NMBM01240355_1327).
4) 2-Dehydro-3-deoxy-6-phospho-D-gluconate <=> D-Glyceraldehyde 3-phosphate + Pyruvate (R05605, EC 4.1.2.14). Catalysed by 2-dehydro-3-deoxyphosphogluconate aldolase / (4S)-4-hydroxy-2-oxoglutarate aldolase: NMBM01240355_1328.

[Glycine cleavage system (module M00621, complete in this genome)]
1) Glycine + Lipoylprotein <=> [Protein]-S8-aminomethyldihydrolipoyllysine + CO2 (R03425, EC 1.4.4.2). Catalysed by glycine cleavage system P protein (glycine dehydrogenase): gcvP (NMBM01240355_1602).
2) [Protein]-S8-aminomethyldihydrolipoyllysine + Tetrahydrofolate <=> Dihydrolipoylprotein + 5,10-Methylenetetrahydrofolate + Ammonia (R04125, EC 2.1.2.10). Catalysed by glycine cleavage system T protein (aminomethyltransferase): gcvT (NMBM01240355_0573).
3) Dihydrolipoylprotein <=> Lipoylprotein. Dihydrolipoylprotein + NAD+ <=> Lipoylprotein + NADH + H+ (R03815, EC 1.8.1.4). Catalysed by dihydrolipoyl dehydrogenase: NMBM01240355_0945, NMBM01240355_0954, NMBM01240355_1278.
4) From the substrate of step 2: Glycine + Tetrahydrofolate <=> Ammonia + 5,10-Methylenetetrahydrofolate. Glycine + Tetrahydrofolate + NAD+ <=> 5,10-Methylenetetrahydrofolate + Ammonia + CO2 + NADH + H+ (R01221, EC 1.4.1.27). Catalysed by glycine cleavage system P protein (glycine dehydrogenase): gcvP; dihydrolipoyl dehydrogenase: NMBM01240355_0945, NMBM01240355_0954, NMBM01240355_1278; glycine cleavage system T protein (aminomethyltransferase): gcvT; glycine cleavage system H protein: gcvH (NMBM01240355_0574).

[Leucine biosynthesis, 2-oxoisovalerate => 2-oxoisocaproate (module M00432, complete in this genome)]
1) 3-Methyl-2-oxobutanoic acid + Acetyl-CoA <=> alpha-Isopropylmalate. alpha-Isopropylmalate + CoA <=> Acetyl-CoA + 3-Methyl-2-oxobutanoic acid + H2O (R01213, EC 2.3.3.13). Catalysed by 2-isopropylmalate synthase: leuA (NMBM01240355_1041).
2) alpha-Isopropylmalate => (2R,3S)-3-Isopropylmalate. alpha-Isopropylmalate <=> 2-Isopropylmaleate + H2O (R03968, EC 4.2.1.33). Catalysed by 3-isopropylmalate/(R)-2-methylmalate dehydratase large subunit: NMBM01240355_1191; 3-isopropylmalate/(R)-2-methylmalate dehydratase small subunit: NMBM01240355_1193. Then: (2R,3S)-3-Isopropylmalate <=> 2-Isopropylmaleate + H2O (R04001, EC 4.2.1.33). Catalysed by 3-isopropylmalate/(R)-2-methylmalate dehydratase large subunit: NMBM01240355_1191; 3-isopropylmalate/(R)-2-methylmalate dehydratase small subunit: NMBM01240355_1193.
3) (2R,3S)-3-Isopropylmalate <=> 4-Methyl-2-oxopentanoate. (2R,3S)-3-Isopropylmalate + NAD+ <=> (2S)-2-Isopropyl-3-oxosuccinate + NADH + H+ (R04426, EC 1.1.1.85). Catalysed by 3-isopropylmalate dehydrogenase: leuB (NMBM01240355_1195). Then: 4-Methyl-2-oxopentanoate + CO2 <=> (2S)-2-Isopropyl-3-oxosuccinate (R01652). Non-enzymatic.

[Fatty acid biosynthesis, initiation (module M00082, complete in this genome)]
1) Acetyl-CoA <=> Malonyl-CoA. ATP + Acetyl-CoA + HCO3- <=> ADP + Orthophosphate + Malonyl-CoA (R00742, EC 6.4.1.2). Catalysed by acetyl-CoA carboxylase, biotin carboxylase subunit: accC (NMBM01240355_1792); acetyl-CoA carboxylase carboxyl transferase subunit alpha: accA (NMBM01240355_1105); acetyl-CoA carboxylase carboxyl transferase subunit beta: accD (NMBM01240355_0677); acetyl-CoA carboxylase biotin carboxyl carrier protein: accB (NMBM01240355_1791).
2) Malonyl-CoA <=> Malonyl-[acyl-carrier protein]. Malonyl-CoA + Acyl-carrier protein <=> CoA + Malonyl-[acyl-carrier protein] (R01626, EC 2.3.1.39). Catalysed by [acyl-carrier-protein] S-malonyltransferase: fabD (NMBM01240355_1846).
3) From the substrate of step 1: Acetyl-CoA <=> Acetyl-[acyl-carrier protein]. Reaction R01624. No gene is listed for this step.
4) Acetyl-[acyl-carrier protein] + Malonyl-[acyl-carrier protein] <=> Acetoacetyl-[acp]. Reaction R04355 (fabF, NMBM01240355_1626), as in step 1 of module M00083.
  Alternative to steps 3-4: Acetyl-CoA + Malonyl-[acyl-carrier protein] <=> Acetoacetyl-[acp]. Acetyl-CoA + Malonyl-[acyl-carrier protein] <=> Acetoacetyl-[acp] + CoA + CO2 (R10707, EC 2.3.1.180). Catalysed by 3-oxoacyl-[acyl-carrier-protein] synthase III: fabH (NMBM01240355_1844).

[dTDP-L-Rha biosynthesis, Glc-1P => dTDP-L-Rha (module M00793, complete in this genome)]
1) D-Glucose 1-phosphate <=> dTDP-glucose. dTTP + D-Glucose 1-phosphate <=> Diphosphate + dTDP-glucose (R02328, EC 2.7.7.24). Catalysed by glucose-1-phosphate thymidylyltransferase: NMBM01240355_0065, NMBM01240355_0082.
2) dTDP-glucose <=> dTDP-4-oxo-6-deoxy-D-glucose. dTDP-glucose <=> dTDP-4-oxo-6-deoxy-D-glucose + H2O (R06513, EC 4.2.1.46). Catalysed by dTDP-glucose 4,6-dehydratase: rfbB1 (NMBM01240355_0066), rfbB2 (NMBM01240355_0081).
3) dTDP-4-oxo-6-deoxy-D-glucose <=> dTDP-4-dehydro-beta-L-rhamnose (R06514, EC 5.1.3.13). Catalysed by dTDP-4-dehydrorhamnose 3,5-epimerase: rfbC1 (NMBM01240355_0064), rfbC2 (NMBM01240355_0083).
4) dTDP-4-dehydro-beta-L-rhamnose <=> dTDP-L-rhamnose. dTDP-L-rhamnose + NADP+ <=> dTDP-4-dehydro-beta-L-rhamnose + NADPH + H+ (R02777, EC 1.1.1.133). Catalysed by dTDP-4-dehydrorhamnose reductase: rfbD (NMBM01240355_0758).

[Lipoic acid biosynthesis, plants and bacteria, octanoyl-ACP => dihydrolipoyl-E2/H (module M00881, complete in this genome)]
1) Octanoyl-[acp] <=> [Lipoyl-carrier protein E2]-N6-octanoyl-L-lysine. Octanoyl-[acp] + Lipoyl-carrier protein E2 <=> [Lipoyl-carrier protein E2]-N6-octanoyl-L-lysine + Acyl-carrier protein (R12427, EC 2.3.1.181). Catalysed by lipoyl(octanoyl) transferase: lipB (NMBM01240355_1135).
2) [Lipoyl-carrier protein E2]-N6-octanoyl-L-lysine <=> Enzyme N6-(dihydrolipoyl)lysine. [Lipoyl-carrier protein E2]-N6-octanoyl-L-lysine + [Fe-S] cluster scaffold protein carrying a [4Fe-4S]2+ cluster + 2 S-Adenosyl-L-methionine + 2 Reduced [2Fe-2S] ferredoxin + 8 H+ <=> Enzyme N6-(dihydrolipoyl)lysine + [Fe-S] cluster scaffold protein + 2 Hydrogen sulfide + 4 Fe2+ + 2 L-Methionine + 2 5'-Deoxyadenosine + 2 Oxidized [2Fe-2S] ferredoxin (R12423, EC 2.8.1.8). Catalysed by lipoyl synthase: lipA (NMBM01240355_1134).
3) From the substrate of step 1: Octanoyl-[acp] <=> [Glycine cleavage system H]-N6-octanoyl-L-lysine. Octanoyl-[acp] + Glycine cleavage system H <=> [Glycine cleavage system H]-N6-octanoyl-L-lysine + Acyl-carrier protein (R12428, EC 2.3.1.181). Catalysed by lipoyl(octanoyl) transferase: lipB.
4) [Glycine cleavage system H]-N6-octanoyl-L-lysine <=> Dihydrolipoylprotein. [Glycine cleavage system H]-N6-octanoyl-L-lysine + [Fe-S] cluster scaffold protein carrying a [4Fe-4S]2+ cluster + 2 S-Adenosyl-L-methionine + 2 Reduced [2Fe-2S] ferredoxin + 8 H+ <=> Dihydrolipoylprotein + [Fe-S] cluster scaffold protein + 2 Hydrogen sulfide + 4 Fe2+ + 2 L-Methionine + 2 5'-Deoxyadenosine + 2 Oxidized [2Fe-2S] ferredoxin (R12424, EC 2.8.1.8). Catalysed by lipoyl synthase: lipA.

[UDP-MurNAc biosynthesis, anhMurNAc => UDP-MurNAc (module M00996, complete in this genome)]
1) 1,6-Anhydro-N-acetyl-beta-muramate <=> N-Acetylmuramic acid 6-phosphate. ATP + 1,6-Anhydro-N-acetyl-beta-muramate + H2O <=> ADP + N-Acetylmuramic acid 6-phosphate (R12755, EC 2.7.1.170). Catalysed by anhydro-N-acetylmuramic acid kinase: NMBM01240355_0385.
2) N-Acetylmuramic acid 6-phosphate <=> N-Acetylmuramate. N-Acetylmuramic acid 6-phosphate + H2O <=> N-Acetylmuramate + Orthophosphate (R11785, EC 3.1.3.105). Catalysed by N-acetyl-D-muramate 6-phosphate phosphatase: NMBM01240355_0622.
3) N-Acetylmuramate <=> N-Acetylmuramic acid alpha-1-phosphate. N-Acetylmuramate + ATP <=> N-Acetylmuramic acid alpha-1-phosphate + ADP (R11024, EC 2.7.1.221). Catalysed by N-acetylmuramate 1-kinase: NMBM01240355_0284.
4) N-Acetylmuramic acid alpha-1-phosphate <=> UDP-N-acetylmuramate. N-Acetylmuramic acid alpha-1-phosphate + UTP <=> UDP-N-acetylmuramate + Diphosphate (R11025, EC 2.7.7.99). Catalysed by N-acetyl-alpha-D-muramate 1-phosphate uridylyltransferase: NMBM01240355_1775.

[Phenylalanine biosynthesis, chorismate => phenylpyruvate => phenylalanine (module M00024, complete in this genome)]
1) Chorismate <=> Prephenate (R01715, EC 5.4.99.5). Catalysed by chorismate mutase / prephenate dehydratase: NMBM01240355_0454.
2) Prephenate <=> Phenylpyruvate. Prephenate <=> Phenylpyruvate + H2O + CO2 (R01373, EC 4.2.1.51). Catalysed by chorismate mutase / prephenate dehydratase: NMBM01240355_0454.
3) Phenylpyruvate <=> L-Phenylalanine. L-Phenylalanine + 2-Oxoglutarate <=> Phenylpyruvate + L-Glutamate (R00694, EC 2.6.1.1, 2.6.1.57, 2.6.1.9). Catalysed by aspartate aminotransferase: NMBM01240355_0538; histidinol-phosphate aminotransferase: hisC; aromatic-amino-acid transaminase: NMBM01240355_1605.

[Tyrosine biosynthesis, chorismate => HPP => tyrosine (module M00025, complete in this genome)]
1) Chorismate <=> Prephenate. Reaction R01715 (NMBM01240355_0454), as in step 1 of module M00024.
2) Prephenate <=> 3-(4-Hydroxyphenyl)pyruvate. Prephenate + NAD+ <=> 3-(4-Hydroxyphenyl)pyruvate + CO2 + NADH + H+ (R01728, EC 1.3.1.12). Catalysed by prephenate dehydrogenase: NMBM01240355_0449.
3) 3-(4-Hydroxyphenyl)pyruvate <=> L-Tyrosine. L-Tyrosine + 2-Oxoglutarate <=> 3-(4-Hydroxyphenyl)pyruvate + L-Glutamate (R00734, EC 2.6.1.1, 2.6.1.57, 2.6.1.9). Catalysed by aspartate aminotransferase: NMBM01240355_0538; histidinol-phosphate aminotransferase: hisC; aromatic-amino-acid transaminase: NMBM01240355_1605.

[Proline biosynthesis, glutamate => proline (module M00015, complete in this genome)]
1) L-Glutamate <=> L-Glutamyl 5-phosphate. ATP + L-Glutamate <=> ADP + L-Glutamyl 5-phosphate (R00239, EC 2.7.2.11). Catalysed by glutamate 5-kinase: NMBM01240355_1040.
2) L-Glutamyl 5-phosphate <=> L-Glutamate 5-semialdehyde. L-Glutamate 5-semialdehyde + Orthophosphate + NADP+ <=> L-Glutamyl 5-phosphate + NADPH + H+ (R03313, EC 1.2.1.41). Catalysed by glutamate-5-semialdehyde dehydrogenase: NMBM01240355_1039.
3) L-Glutamate 5-semialdehyde <=> (S)-1-Pyrroline-5-carboxylate. L-Glutamate 5-semialdehyde <=> (S)-1-Pyrroline-5-carboxylate + H2O (R03314). Non-enzymatic.
4) (S)-1-Pyrroline-5-carboxylate <=> L-Proline. L-Proline + NADP+ <=> (S)-1-Pyrroline-5-carboxylate + NADPH + H+ (R01251, EC 1.5.1.2). Catalysed by pyrroline-5-carboxylate reductase: proC (NMBM01240355_0054).

[UDP-Glc biosynthesis, Glc => UDP-Glc (module M00549, complete in this genome)]
1) alpha-D-Glucose <=> alpha-D-Glucose 6-phosphate. ATP + alpha-D-Glucose <=> ADP + alpha-D-Glucose 6-phosphate (R01786, EC 2.7.1.2). Catalysed by glucokinase: glk (NMBM01240355_1324).
2) alpha-D-Glucose 6-phosphate <=> D-Glucose 1-phosphate. D-Glucose 1-phosphate <=> alpha-D-Glucose 6-phosphate (R00959, EC 5.4.2.2). Catalysed by phosphomannomutase / phosphoglucomutase: NMBM01240355_0791.
3) D-Glucose 1-phosphate <=> UDP-glucose. UTP + D-Glucose 1-phosphate <=> Diphosphate + UDP-glucose (R00289, EC 2.7.7.9). Catalysed by UTP--glucose-1-phosphate uridylyltransferase: galU (NMBM01240355_0639).

[Phosphatidylethanolamine (PE) biosynthesis, PA => PS => PE (module M00093, complete in this genome)]
1) Phosphatidate <=> CDP-diacylglycerol. CTP + Phosphatidate <=> Diphosphate + CDP-diacylglycerol (R01799, EC 2.7.7.41). Catalysed by phosphatidate cytidylyltransferase: NMBM01240355_0188.
2) CDP-diacylglycerol <=> Phosphatidylserine. CDP-diacylglycerol + L-Serine <=> CMP + Phosphatidylserine (R01800, EC 2.7.8.8). Catalysed by CDP-diacylglycerol---serine O-phosphatidyltransferase: pssA (NMBM01240355_1257).
3) Phosphatidylserine <=> Phosphatidylethanolamine. Phosphatidylserine <=> Phosphatidylethanolamine + CO2 (R02055, EC 4.1.1.65). Catalysed by phosphatidylserine decarboxylase: NMBM01240355_0961.

[Arginine biosynthesis, ornithine => arginine (module M00844, complete in this genome)]
1) Carbamoyl phosphate + L-Ornithine <=> L-Citrulline. Carbamoyl phosphate + L-Ornithine <=> Orthophosphate + L-Citrulline (R01398, EC 2.1.3.3). Catalysed by ornithine carbamoyltransferase: argF (NMBM01240355_1485).
2) L-Citrulline + L-Aspartate <=> N-(L-Arginino)succinate. ATP + L-Citrulline + L-Aspartate <=> AMP + Diphosphate + N-(L-Arginino)succinate (R01954, EC 6.3.4.5). Catalysed by argininosuccinate synthase: argG (NMBM01240355_2067).
3) N-(L-Arginino)succinate <=> L-Arginine + Fumarate. N-(L-Arginino)succinate <=> Fumarate + L-Arginine (R01086, EC 4.3.2.1). Catalysed by argininosuccinate lyase: argH (NMBM01240355_0638).

[CMP-Neu5Ac biosynthesis, bacteria, UDP-GlcNAc => CMP-Neu5Ac (module M00922, complete in this genome)]
1) UDP-N-acetyl-alpha-D-glucosamine <=> N-Acetyl-D-mannosamine. UDP-N-acetyl-alpha-D-glucosamine + H2O <=> N-Acetyl-D-mannosamine + UDP (R00414, EC 3.2.1.183). Catalysed by UDP-N-acetylglucosamine 2-epimerase (hydrolysing): NMBM01240355_0072.
2) N-Acetyl-D-mannosamine <=> N-Acetylneuraminate. N-Acetylneuraminate + Orthophosphate <=> N-Acetyl-D-mannosamine + Phosphoenolpyruvate + H2O (R01804, EC 2.5.1.56). Catalysed by N-acetylneuraminate synthase: NMBM01240355_0070.
3) N-Acetylneuraminate <=> CMP-N-acetylneuraminate. CTP + N-Acetylneuraminate <=> Diphosphate + CMP-N-acetylneuraminate (R01117, EC 2.7.7.43). Catalysed by N-acylneuraminate cytidylyltransferase: NMBM01240355_0071.

[Cysteine biosynthesis, serine => cysteine (module M00021, complete in this genome)]
1) L-Serine <=> O-Acetyl-L-serine. L-Serine + Acetyl-CoA <=> O-Acetyl-L-serine + CoA (R00586, EC 2.3.1.30). Catalysed by serine O-acetyltransferase: cysE (NMBM01240355_0557).
2) O-Acetyl-L-serine + Hydrogen sulfide <=> L-Cysteine. O-Acetyl-L-serine + Hydrogen sulfide <=> L-Cysteine + Acetate (R00897, EC 2.5.1.47). Catalysed by cysteine synthase: cysK (NMBM01240355_0765).

[Glutathione biosynthesis, glutamate => glutathione (module M00118, complete in this genome)]
1) L-Glutamate <=> gamma-L-Glutamyl-L-cysteine. ATP + L-Glutamate + L-Cysteine <=> ADP + Orthophosphate + gamma-L-Glutamyl-L-cysteine (R00894, EC 6.3.2.2). Catalysed by glutamate---cysteine ligase: gshA (NMBM01240355_1190).
2) gamma-L-Glutamyl-L-cysteine <=> Glutathione. ATP + gamma-L-Glutamyl-L-cysteine + Glycine <=> ADP + Orthophosphate + Glutathione (R00497, EC 6.3.2.3). Catalysed by glutathione synthase: gshB (NMBM01240355_1471).

[Phosphate acetyltransferase-acetate kinase pathway, acetyl-CoA => acetate (module M00579, complete in this genome)]
1) Acetyl-CoA <=> Acetyl phosphate. Acetyl-CoA + Orthophosphate <=> CoA + Acetyl phosphate (R00230, EC 2.3.1.8). Catalysed by phosphate acetyltransferase: pta (NMBM01240355_0633).
2) Acetyl phosphate <=> Acetate. ATP + Acetate <=> ADP + Acetyl phosphate (R00315, EC 2.7.2.1). Catalysed by acetate kinase: NMBM01240355_0444, NMBM01240355_1440.

[Proline degradation, proline => glutamate (module M00970, complete in this genome)]
1) L-Proline <=> (S)-1-Pyrroline-5-carboxylate. L-Proline + Quinone <=> (S)-1-Pyrroline-5-carboxylate + Hydroquinone (R01253, EC 1.5.5.2). Catalysed by RHH-type transcriptional regulator, proline utilization regulon repressor / proline dehydrogenase / delta 1-pyrroline-5-carboxylate dehydrogenase: NMBM01240355_0409.
2) (S)-1-Pyrroline-5-carboxylate <=> L-Glutamate 5-semialdehyde. L-Glutamate 5-semialdehyde <=> (S)-1-Pyrroline-5-carboxylate + H2O (R03314). Non-enzymatic.
3) L-Glutamate 5-semialdehyde <=> L-Glutamate. L-Glutamate 5-semialdehyde + NADP+ + H2O <=> L-Glutamate + NADPH + H+ (R13148, EC 1.2.1.88). Catalysed by RHH-type transcriptional regulator, proline utilization regulon repressor / proline dehydrogenase / delta 1-pyrroline-5-carboxylate dehydrogenase: NMBM01240355_0409.

[Reductive pentose phosphate cycle (Calvin cycle) (module M00165, partly present)]
1) CO2 + D-Ribulose 1,5-bisphosphate <=> 3-Phospho-D-glycerate. Reaction R00024. No gene is listed for this step.
2) 3-Phospho-D-glycerate <=> 3-Phospho-D-glyceroyl phosphate. Reaction R01512 (NMBM01240355_0010), as in step 3 of module M00002.
3) 3-Phospho-D-glyceroyl phosphate <=> D-Glyceraldehyde 3-phosphate. Reaction R01061 (NMBM01240355_0209, NMBM01240355_2093), as in step 2 of module M00002.
4) D-Glyceraldehyde 3-phosphate <=> Glycerone phosphate. Reaction R01015 (tpiA), as in step 1 of module M00002.
5) D-Glyceraldehyde 3-phosphate + Glycerone phosphate <=> D-Fructose 1,6-bisphosphate. D-Fructose 1,6-bisphosphate <=> Glycerone phosphate + D-Glyceraldehyde 3-phosphate (R01068, EC 4.1.2.13). Catalysed by fructose-bisphosphate aldolase, class II: fba (NMBM01240355_1799).
6) D-Fructose 1,6-bisphosphate <=> D-Fructose 6-phosphate. D-Fructose 1,6-bisphosphate + H2O <=> D-Fructose 6-phosphate + Orthophosphate (R00762, EC 3.1.3.11). Catalysed by fructose-1,6-bisphosphatase I: NMBM01240355_1030.
7) D-Fructose 6-phosphate + D-Glyceraldehyde 3-phosphate <=> D-Erythrose 4-phosphate + D-Xylulose 5-phosphate. Reaction R01067 (tkt), as in step 8 of module M00004.
8) D-Erythrose 4-phosphate + Glycerone phosphate <=> Sedoheptulose 1,7-bisphosphate. Sedoheptulose 1,7-bisphosphate <=> Glycerone phosphate + D-Erythrose 4-phosphate (R01829, EC 4.1.2.13). Catalysed by fructose-bisphosphate aldolase, class II: fba.
9) From the product of step 7: D-Erythrose 4-phosphate + D-Fructose 6-phosphate <=> Sedoheptulose 7-phosphate + D-Glyceraldehyde 3-phosphate. Reaction R08575 (tal), as in step 7 of module M00004.
10) From the product of step 8: Sedoheptulose 1,7-bisphosphate <=> Sedoheptulose 7-phosphate. Reaction R01845. No gene is listed for this step.
11) Sedoheptulose 7-phosphate + D-Glyceraldehyde 3-phosphate <=> D-Ribose 5-phosphate + D-Xylulose 5-phosphate. Reaction R01641 (tkt), as in step 6 of module M00004.
12) D-Ribose 5-phosphate <=> D-Ribulose 5-phosphate. Reaction R01056 (rpiA), as in step 5 of module M00004.
13) From the product of step 11: D-Xylulose 5-phosphate <=> D-Ribulose 5-phosphate. Reaction R01529 (rpe), as in step 4 of module M00004.
14) D-Ribulose 5-phosphate <=> D-Ribulose 1,5-bisphosphate. Reaction R01523. No gene is listed for this step.

[KDO2-lipid A biosynthesis, Raetz pathway, LpxL-LpxM type (module M00060, partly present)]
1) UDP-N-acetyl-alpha-D-glucosamine <=> UDP-3-O-(3-hydroxytetradecanoyl)-N-acetylglucosamine. (3R)-3-Hydroxytetradecanoyl-[acyl-carrier protein] + UDP-N-acetyl-alpha-D-glucosamine <=> Acyl-carrier protein + UDP-3-O-(3-hydroxytetradecanoyl)-N-acetylglucosamine (R04567, EC 2.3.1.129). Catalysed by UDP-N-acetylglucosamine acyltransferase: lpxA (NMBM01240355_0180).
2) UDP-3-O-(3-hydroxytetradecanoyl)-N-acetylglucosamine <=> UDP-3-O-(3-hydroxytetradecanoyl)-D-glucosamine. UDP-3-O-(3-hydroxytetradecanoyl)-N-acetylglucosamine + H2O <=> UDP-3-O-(3-hydroxytetradecanoyl)-D-glucosamine + Acetate (R04587, EC 3.5.1.108). Catalysed by UDP-3-O-[3-hydroxymyristoyl] N-acetylglucosamine deacetylase: lpxC (NMBM01240355_0017).
3) UDP-3-O-(3-hydroxytetradecanoyl)-D-glucosamine <=> UDP-2,3-bis(3-hydroxytetradecanoyl)glucosamine. UDP-3-O-(3-hydroxytetradecanoyl)-D-glucosamine + (3R)-3-Hydroxytetradecanoyl-[acyl-carrier protein] <=> UDP-2,3-bis(3-hydroxytetradecanoyl)glucosamine + Acyl-carrier protein (R04550, EC 2.3.1.191). Catalysed by UDP-3-O-[3-hydroxymyristoyl] glucosamine N-acyltransferase: lpxD (NMBM01240355_0183).
4) UDP-2,3-bis(3-hydroxytetradecanoyl)glucosamine <=> Lipid X. UDP-2,3-bis(3-hydroxytetradecanoyl)glucosamine + H2O <=> UMP + Lipid X (R04549, EC 3.6.1.54). Catalysed by UDP-2,3-diacylglucosamine hydrolase: lpxH (NMBM01240355_0542).
5) UDP-2,3-bis(3-hydroxytetradecanoyl)glucosamine + Lipid X <=> Lipid A disaccharide. UDP-2,3-bis(3-hydroxytetradecanoyl)glucosamine + Lipid X <=> UDP + Lipid A disaccharide (R04606, EC 2.4.1.182). Catalysed by lipid-A-disaccharide synthase: lpxB (NMBM01240355_0203).
6) Lipid A disaccharide <=> 2,3,2'3'-Tetrakis(3-hydroxytetradecanoyl)-D-glucosaminyl-1,6-beta-D-glucosamine 1,4'-bisphosphate. ATP + Lipid A disaccharide <=> ADP + 2,3,2'3'-Tetrakis(3-hydroxytetradecanoyl)-D-glucosaminyl-1,6-beta-D-glucosamine 1,4'-bisphosphate (R04657, EC 2.7.1.130). Catalysed by tetraacyldisaccharide 4'-kinase: lpxK (NMBM01240355_0670).
7) 2,3,2'3'-Tetrakis(3-hydroxytetradecanoyl)-D-glucosaminyl-1,6-beta-D-glucosamine 1,4'-bisphosphate <=> 3-Deoxy-D-manno-octulosonyl-lipid IV(A). 2,3,2'3'-Tetrakis(3-hydroxytetradecanoyl)-D-glucosaminyl-1,6-beta-D-glucosamine 1,4'-bisphosphate + CMP-3-deoxy-D-manno-octulosonate <=> 3-Deoxy-D-manno-octulosonyl-lipid IV(A) + CMP (R04658, EC 2.4.99.12). Catalysed by 3-deoxy-D-manno-octulosonic-acid transferase: waaA (NMBM01240355_0015).
8) 3-Deoxy-D-manno-octulosonyl-lipid IV(A) <=> KDO2-lipid IVA. 3-Deoxy-D-manno-octulosonyl-lipid IV(A) + CMP-3-deoxy-D-manno-octulosonate <=> KDO2-lipid IVA + CMP (R05074, EC 2.4.99.13). Catalysed by 3-deoxy-D-manno-octulosonic-acid transferase: waaA.
9) KDO2-lipid IVA <=> Lauroyl-KDO2-lipid IV(A). Dodecanoyl-[acyl-carrier protein] + KDO2-lipid IVA <=> Lauroyl-KDO2-lipid IV(A) + Acyl-carrier protein (R05146, EC 2.3.1.241). Catalysed by Kdo2-lipid IVA lauroyltransferase/acyltransferase: NMBM01240355_1346, NMBM01240355_1726.
10) Lauroyl-KDO2-lipid IV(A) <=> KDO2-lipid A. Reaction R05075. No gene is listed for this step.

[Riboflavin biosynthesis, plants and bacteria, GTP => riboflavin/FMN/FAD (module M00125, partly present)]
1) GTP <=> 2,5-Diamino-6-(5-phospho-D-ribosylamino)pyrimidin-4(3H)-one. GTP + 4 H2O <=> Formate + 2,5-Diamino-6-(5-phospho-D-ribosylamino)pyrimidin-4(3H)-one + 2 Orthophosphate (R00425, EC 3.5.4.25). Catalysed by GTP cyclohydrolase II: NMBM01240355_1173; 3,4-dihydroxy 2-butanone 4-phosphate synthase / GTP cyclohydrolase II: NMBM01240355_1175.
2) 2,5-Diamino-6-(5-phospho-D-ribosylamino)pyrimidin-4(3H)-one <=> 5-Amino-6-(5'-phosphoribosylamino)uracil. 2,5-Diamino-6-(5-phospho-D-ribosylamino)pyrimidin-4(3H)-one + H2O <=> 5-Amino-6-(5'-phosphoribosylamino)uracil + Ammonia (R03459, EC 3.5.4.26). Catalysed by diaminohydroxyphosphoribosylaminopyrimidine deaminase / 5-amino-6-(5-phosphoribosylamino)uracil reductase: ribD (NMBM01240355_1742).
3) 5-Amino-6-(5'-phosphoribosylamino)uracil <=> 5-Amino-6-(5'-phospho-D-ribitylamino)uracil. 5-Amino-6-(5'-phospho-D-ribitylamino)uracil + NADP+ <=> 5-Amino-6-(5'-phosphoribosylamino)uracil + NADPH + H+ (R03458, EC 1.1.1.193). Catalysed by diaminohydroxyphosphoribosylaminopyrimidine deaminase / 5-amino-6-(5-phosphoribosylamino)uracil reductase: ribD.
4) 5-Amino-6-(5'-phospho-D-ribitylamino)uracil <=> 5-Amino-6-(1-D-ribitylamino)uracil. Reaction R07280. No gene is listed for this step.
5) New starting compound: D-Ribulose 5-phosphate <=> L-3,4-Dihydroxybutan-2-one 4-phosphate. D-Ribulose 5-phosphate <=> L-3,4-Dihydroxybutan-2-one 4-phosphate + Formate (R07281, EC 4.1.99.12). Catalysed by 3,4-dihydroxy 2-butanone 4-phosphate synthase / GTP cyclohydrolase II: NMBM01240355_1175.
6) 5-Amino-6-(1-D-ribitylamino)uracil + L-3,4-Dihydroxybutan-2-one 4-phosphate <=> 6,7-Dimethyl-8-(D-ribityl)lumazine. 5-Amino-6-(1-D-ribitylamino)uracil + L-3,4-Dihydroxybutan-2-one 4-phosphate <=> 6,7-Dimethyl-8-(D-ribityl)lumazine + 2 H2O + Orthophosphate (R04457, EC 2.5.1.78). Catalysed by 6,7-dimethyl-8-ribityllumazine synthase: ribH (NMBM01240355_0683).
